Protein export - Clostridium perfringens SM101
KEGG pathway cpr03060
Organism: Clostridium perfringens SM101 (Prokaryotes > Bacteria > Clostridia > Clostridium)
The steps and any description are KEGG's general ones. This genome's genes are matched to them by orthology.
Class: Genetic Information Processing > Folding, sorting and degradation

[Genes]
- secY (CPR_2379): preprotein translocase, SecY subunit [K03076]
- secE (CPR_2414): preprotein translocase, SecE subunit [K03073]
- secG (CPR_1293): preprotein translocase, SecG subunit [K03075]
- secD (CPR_1908): protein-export membrane protein SecD [K03072]
- secF (CPR_1907): protein-export membrane protein SecF [K03074]
- yajC (CPR_0401): preprotein translocase, YajC subunit [K03210]
- yajC_2 (CPR_1911): preprotein translocase, YajC subunit [K03210]
- oxaA (CPR_2671): membrane protein OxaA [K03217]
- secA (CPR_2139): preprotein translocase, SecA subunit [K03070; EC 7.4.2.8]
- ffh (CPR_1685): signal recognition particle protein [K03106; EC 3.6.5.4]
- ftsY (CPR_1687): signal recognition particle-docking protein FtsY [K03110]
- lepB (CPR_0427): signal peptidase I [K03100; EC 3.4.21.89]
- CPR_0564: signal peptidase I [K03100; EC 3.4.21.89]
- CPR_1523: signal peptidase I [K03100; EC 3.4.21.89]
- CPR_0074: putative lipoprotein signal peptidase [K03101; EC 3.4.23.36]
- CPR_0480: putative peptidase [K13280; EC 3.4.21.89]
- sipW (CPR_2281): signal peptidase I [K13280; EC 3.4.21.89]
